Pyrimidine metabolism in Faecalibacterium sp. An122
Subsystem of 1965551.0 (lanl/friendlyNets), a genome-scale metabolic model of Faecalibacterium sp. An122. It holds 59 reactions and 38 genes.
The model file names no subsystems; reactions are grouped by the subsystem or pathway that their identifiers have in BiGG, VMH, KEGG or MetaCyc, so a group may be only a fragment of its pathway.

1. ATP:CMP phosphotransferase (rxn00364_c0), EC 2.7.4.14, 2.7.4.25
   ATP + CMP + H+ ⇌ ADP + CDP  (cytosol)
   Genes: WP_087383029.1 or WP_242956931.1 or WP_087246006.1 or WP_087246164.1 or WP_158098887.1

2. 2'-Deoxycytidine diphosphate:oxidized-thioredoxin 2'-oxidoreductase (rxn06076_c0), EC 1.17.4.1
   CDP + trdrd → H2O + dCDP + trdox  (cytosol)

3. ATP:dCMP phosphotransferase (rxn01219_c0), EC 2.7.4.14, 2.7.4.25
   dCMP + ATP + H+ ⇌ dCDP + ADP  (cytosol)
   Genes: WP_087383029.1 or WP_242956931.1 or WP_087246006.1 or WP_087246164.1 or WP_158098887.1

4. dCTP:cytidine 5'-phosphotransferase (rxn01705_c0), EC 2.7.1.48
   dCTP + Cytidine ⇌ CMP + H+ + dCDP  (cytosol)
   Genes: WP_087384768.1 or WP_087246255.1 or WP_087384381.1

5. dCTP:uridine 5'-phosphotransferase (rxn01674_c0), EC 2.7.1.48
   Uridine + dCTP ⇌ H+ + UMP + dCDP  (cytosol)
   Genes: WP_087384768.1 or WP_087246255.1 or WP_087384381.1

6. dATP:uridine 5'-phosphotransferase (rxn01129_c0), EC 2.7.1.48
   dATP + Uridine ⇌ dADP + H+ + UMP  (cytosol)
   Genes: WP_087384768.1 or WP_087246255.1 or WP_087384381.1

7. Uridine 5'-monophosphate phosphohydrolase (rxn00708_c0), EC 3.1.3.5
   H2O + UMP → Phosphate + Uridine  (cytosol)
   Genes: WP_087385409.1

8. dTTP:uridine 5'-phosphotransferase (rxn01516_c0), EC 2.7.1.48
   Uridine + TTP → H+ + UMP + dTDP  (cytosol)
   Genes: WP_087384768.1 or WP_087246255.1 or WP_087384381.1

9. dGTP:uridine 5'-phosphotransferase (rxn01370_c0), EC 2.7.1.48
   dGTP + Uridine ⇌ H+ + UMP + dGDP  (cytosol)
   Genes: WP_087384768.1 or WP_087246255.1 or WP_087384381.1

10. ATP:UMP phosphotransferase (rxn00119_c0), EC 2.7.4.14, 2.7.4.22, 2.7.4.4
   ATP + H+ + UMP ⇌ ADP + UDP  (cytosol)
   Genes: WP_087245309.1

11. dUTP:uridine 5'-phosphotransferase (rxn01679_c0), EC 2.7.1.48
   Uridine + dUTP ⇌ H+ + UMP + dUDP  (cytosol)
   Genes: WP_087384768.1 or WP_087246255.1 or WP_087384381.1

12. ITP:uridine 5'-phosphotransferase (rxn00715_c0), EC 2.7.1.48
   ITP + Uridine ⇌ H+ + IDP + UMP  (cytosol)
   Genes: WP_087384768.1 or WP_087246255.1

13. ITP:cytidine 5'-phosphotransferase (rxn00707_c0), EC 2.7.1.48
   ITP + Cytidine ⇌ IDP + CMP + H+  (cytosol)
   Genes: WP_087384768.1 or WP_087246255.1

14. dUTP:cytidine 5'-phosphotransferase (rxn01706_c0), EC 2.7.1.48
   dUTP + Cytidine ⇌ dUDP + CMP + H+  (cytosol)
   Genes: WP_087384768.1 or WP_087246255.1 or WP_087384381.1

15. ATP:dUMP phosphotransferase (rxn01517_c0), EC 2.7.4.4, 2.7.4.9
   ATP + H+ + dUMP ⇌ ADP + dUDP  (cytosol)
   Genes: WP_087382769.1

16. dGTP:cytidine 5'-phosphotransferase (rxn01510_c0), EC 2.7.1.48
   dGTP + Cytidine ⇌ CMP + H+ + dGDP  (cytosol)
   Genes: WP_087384768.1 or WP_087246255.1 or WP_087384381.1

17. ATP:dTMP phosphotransferase (rxn01513_c0), EC 2.7.4.12, 2.7.4.13, 2.7.4.9
   ATP + H+ + dTMP ⇌ ADP + dTDP  (cytosol)
   Genes: WP_087382769.1

18. ATP:dTDP phosphotransferase (rxn01512_c0), EC 2.7.4.6
   ATP + dTDP → ADP + TTP  (cytosol)

19. dTTP:cytidine 5'-phosphotransferase (rxn01515_c0), EC 2.7.1.48
   TTP + Cytidine → CMP + H+ + dTDP  (cytosol)
   Genes: WP_087384768.1 or WP_087246255.1 or WP_087384381.1

20. UTP:uridine 5'-phosphotransferase (rxn00712_c0), EC 2.7.1.48
   UTP + Uridine → UDP + H+ + UMP  (cytosol)
   Genes: WP_087384768.1 or WP_087246255.1 or WP_087384381.1

21. Uridine:phosphate alpha-D-ribosyltransferase (rxn01366_c0), EC 2.4.2.2, 2.4.2.3
   Phosphate + Uridine ⇌ Uracil + Ribose 1-phosphate  (cytosol)
   Genes: WP_087384407.1

22. UMP:diphosphate phospho-alpha-D-ribosyltransferase (rxn00711_c0), EC 2.4.2.9
   Uracil + PRPP → PPi + H+ + UMP  (cytosol)
   Genes: WP_087246417.1

23. deoxyuridine:orthophosphate 2-deoxy-D-ribosyltransferase (rxn01799_c0), EC 2.4.2.1, 2.4.2.23, 2.4.2.3
   Phosphate + Deoxyuridine ⇌ Uracil + deoxyribose-1-phosphate  (cytosol)
   Genes: WP_087384407.1 or WP_087246753.1 or WP_087365738.1

24. thymidine:phosphate deoxy-alpha-D-ribosyltransferase (rxn01146_c0), EC 2.4.2.2, 2.4.2.4
   Thymidine + Phosphate ⇌ Thymine + deoxyribose-1-phosphate  (cytosol)
   Genes: WP_087384407.1

25. Cytidine:orthophosphate alpha-D-ribosyltransferase (rxn01648_c0), EC 2.4.2.2
   Phosphate + Cytidine ⇌ Cytosine + Ribose 1-phosphate  (cytosol)
   Genes: WP_087384407.1

26. GTP:uridine 5'-phosphotransferase (rxn00713_c0), EC 2.7.1.48
   GTP + Uridine → GDP + H+ + UMP  (cytosol)
   Genes: WP_087384768.1 or WP_087246255.1

27. ATP:uridine 5'-phosphotransferase (rxn00709_c0), EC 2.7.1.48
   ATP + Uridine → ADP + H+ + UMP  (cytosol)
   Genes: WP_087384768.1 or WP_087246255.1

28. dATP:cytidine 5'-phosphotransferase (rxn01128_c0), EC 2.7.1.48
   dATP + Cytidine ⇌ CMP + H+ + dADP  (cytosol)
   Genes: WP_087384768.1 or WP_087246255.1 or WP_087384381.1

29. NADPH:oxidized-thioredoxin oxidoreductase (rxn05289_c0), EC 1.6.4.5, 1.8.1.9
   NADPH + H+ + trdox ⇌ NADP + trdrd  (cytosol)
   Genes: WP_158098903.1 or WP_087384579.1 or WP_143405441.1 or WP_158098910.1 or WP_143405454.1

30. 2'-Deoxyuridine 5'-triphosphate:oxydized-thioredoxin 2'-oxidoreductase (rxn05235_c0), EC 1.17.4.2
   trdrd + CTP → trdox + H2O + dCTP  (cytosol)
   Genes: WP_087248276.1

31. 2'-Deoxyuridine 5'-triphosphate:oxydized-thioredoxin 2'-oxidoreductase (rxn05236_c0), EC 1.17.4.2
   UTP + trdrd → H2O + dUTP + trdox  (cytosol)
   Genes: WP_087248276.1

32. dUTP nucleotidohydrolase (rxn01519_c0), EC 3.6.1.19, 3.6.1.23
   H2O + dUTP → PPi + 2 H+ + dUMP  (cytosol)
   Genes: WP_087245491.1

33. 2'-Deoxyuridine 5'-monophosphate phosphohydrolase (rxn01521_c0), EC 3.1.3.5
   H2O + dUMP → Phosphate + Deoxyuridine  (cytosol)
   Genes: WP_087385409.1

34. ATP:deoxyuridine 5'-phosphotransferase (rxn01518_c0), EC 2.7.1.21
   Deoxyuridine + ATP → ADP + H+ + dUMP  (cytosol)
   Genes: WP_087367277.1

35. 5,10-Methylenetetrahydrofolate:dUMP C-methyltransferase (rxn01520_c0), EC 2.1.1.45
   5-10-Methylenetetrahydrofolate + dUMP → dTMP + Dihydrofolate  (cytosol)

36. Thymidylate 5'-phosphohydrolase (rxn01145_c0), EC 3.1.3.35, 3.1.3.5
   dTMP + H2O → Phosphate + Thymidine  (cytosol)
   Genes: WP_087385409.1

37. ATP:thymidine 5'-phosphotransferase (rxn01143_c0), EC 2.7.1.21
   ATP + Thymidine → ADP + H+ + dTMP  (cytosol)
   Genes: WP_087367277.1

38. ATP:CDP phosphotransferase (rxn00409_c0), EC 2.7.4.6
   ATP + CDP → ADP + CTP  (cytosol)

39. CTP diphosphohydrolase (diphosphate-forming) (rxn00367_c0), EC 3.6.1.-, 3.6.1.65, 3.6.1.8
   H2O + CTP → PPi + CMP + 2 H+  (cytosol)
   Genes: WP_087384450.1

40. 2'-Deoxycytidine 5'-monophosphate phosphohydrolase (rxn01218_c0), EC 3.1.3.-, 3.1.3.5
   H2O + dCMP → Deoxycytidine + Phosphate  (cytosol)
   Genes: WP_087385409.1

41. Deoxycytidine aminohydrolase (rxn01800_c0), EC 3.5.4.14, 3.5.4.5
   H2O + H+ + Deoxycytidine → NH3 + Deoxyuridine  (cytosol)
   Genes: WP_242949209.1 or WP_087246237.1

42. dCMP aminohydrolase (rxn01217_c0), EC 3.5.4.12
   H2O + H+ + dCMP → dUMP + NH3  (cytosol)
   Genes: WP_087247655.1

43. (S)-Dihydroorotate amidohydrolase (rxn01465_c0), EC 3.5.2.3
   S-Dihydroorotate + H2O ⇌ N-Carbamoyl-L-aspartate + H+  (cytosol)
   Genes: WP_087368160.1

44. 2',3'-Cyclic CMP 3'-nucleotidohydrolase (rxn02762_c0), EC 3.1.4.16
   2',3'-Cyclic CMP + H2O → 3'-CMP + H+  (cytosol)
   Genes: WP_242956886.1

45. Cytidine-5'-monophosphate phosphohydrolase (rxn00363_c0), EC 3.1.3.5, 3.1.3.91
   H2O + CMP → Phosphate + Cytidine  (cytosol)
   Genes: WP_087385409.1

46. GTP:cytidine 5'-phosphotransferase (rxn00369_c0), EC 2.7.1.-, 2.7.1.48
   GTP + Cytidine → GDP + CMP + H+  (cytosol)
   Genes: WP_087384768.1 or WP_087246255.1

47. ATP:cytidine 5'-phosphotransferase (rxn00365_c0), EC 2.7.1.-, 2.7.1.213, 2.7.1.48
   ATP + Cytidine → ADP + CMP + H+  (cytosol)
   Genes: WP_087384768.1 or WP_087246255.1

48. UTP:cytidine 5'-phosphotransferase (rxn00368_c0), EC 2.7.1.48
   UTP + Cytidine → UDP + CMP + H+  (cytosol)
   Genes: WP_087384768.1 or WP_087246255.1

49. Cytidine aminohydrolase (rxn01368_c0), EC 3.5.4.5
   H2O + H+ + Cytidine → NH3 + Uridine  (cytosol)
   Genes: WP_242949209.1 or WP_087246237.1

50. 2',3'-Cyclic UMP 3'-nucleotidohydrolase (rxn02522_c0), EC 3.1.4.16
   2',3'-Cyclic UMP + H2O → 3'-UMP + H+  (cytosol)
   Genes: WP_242956886.1

51. hydrogen-carbonate:L-glutamine amido-ligase (ADP-forming, carbamate-phosphorylating) (rxn00414_c0), EC 6.3.5.5
   H2O + 2 ATP + L-Glutamine + H2CO3 → 2 ADP + Phosphate + L-Glutamate + 2 H+ + Carbamoylphosphate  (cytosol)
   Genes: WP_087248394.1 and WP_087384538.1

52. Carbamoyl-phosphate:L-aspartate carbamoyltransferase (rxn01018_c0), EC 2.1.3.2
   L-Aspartate + Carbamoylphosphate → Phosphate + H+ + N-Carbamoyl-L-aspartate  (cytosol)
   Genes: WP_087364625.1 or WP_087245203.1

53. (S)-dihydroorotate:NAD+ oxidoreductase (rxn01361_c0), EC 1.3.1.14, 1.3.3.2
   NAD + S-Dihydroorotate ⇌ NADH + H+ + Orotate  (cytosol)
   Genes: WP_087368162.1 or WP_087368164.1

54. Orotidine-5'-phosphate:diphosphate phospho-alpha-D-ribosyl-transferase (rxn01362_c0), EC 2.4.2.10
   Orotate + PRPP → PPi + H+ + Orotidylic acid  (cytosol)
   Genes: WP_087248398.1

55. orotidine-5'-phosphate carboxy-lyase (UMP-forming) (rxn00710_c0), EC 4.1.1.23
   Orotidylic acid + H+ → UMP + CO2  (cytosol)
   Genes: WP_087248438.1

56. ATP:UDP phosphotransferase (rxn00117_c0), EC 2.7.4.6
   ATP + UDP → ADP + UTP  (cytosol)

57. Uridine triphosphate pyrophosphohydrolase (rxn00463_c0), EC 3.6.1.19, 3.6.1.8
   H2O + UTP → PPi + 2 H+ + UMP  (cytosol)
   Genes: WP_087384450.1

58. UTP:L-glutamine amido-ligase (ADP-forming) (rxn00412_c0), EC 6.3.4.2
   H2O + ATP + L-Glutamine + UTP → ADP + Phosphate + L-Glutamate + CTP + 2 H+  (cytosol)
   Genes: WP_087385791.1

59. UTP:ammonia ligase(ADP-forming) (rxn00410_c0), EC 6.3.4.2
   ATP + NH3 + UTP → ADP + Phosphate + CTP + 2 H+  (cytosol)
   Genes: WP_087385791.1